O-glycan metabolism in Homo sapiens
Subsystem of blankName (saracardoso/Metabolic_Models), a genome-scale metabolic model of Homo sapiens. It holds 19 reactions and 33 genes.

1. MAR07197
   [protein] + serine => [protein]-L-serine + H2O  (cytosol) Closed in the default model.

2. MAR07436, EC 2.4.1.41
   [protein]-L-serine + UDP-N-acetyl-D-galactosamine => H+ + Tn-antigen + UDP  (Golgi apparatus)
   Genes: GALNT16 or GALNTL5 or GALNT7 or GALNT18 or GALNT3 or GALNT12 or GALNT8 or GALNT15 or GALNT5 or GALNT6 or GALNT1 or GALNT2 or GALNT13 or GALNT14 or GALNT10 or GALNTL6 or GALNT11 or GALNT9 or GALNT17 or GALNT4 or POC1B-GALNT4

3. MAR07174, EC 2.4.1.147
   Tn-antigen + UDP-N-acetylglucosamine => core 3 + H+ + UDP  (Golgi apparatus)
   Genes: B3GNT6 Closed in the default model.

4. MAR07175, EC 2.4.1.148
   core 3 + UDP-N-acetylglucosamine => core 4 + H+ + UDP  (Golgi apparatus)
   Genes: GCNT3 or B3GNT6 Closed in the default model.

5. MAR07180, EC 2.4.1.102
   Tn-antigen + UDP-N-acetylglucosamine => G00031 + H+ + UDP  (Golgi apparatus)
   Genes: GCNT3 or GCNT4 or GCNT1 Closed in the default model.

6. MAR07181, EC 2.4.1.-
   G00031 + UDP-galactose => G00032 + H+ + UDP  (Golgi apparatus)
   Genes: B4GALT5 Closed in the default model.

7. MAR07183, EC 2.4.99.3
   CMP-N-acetylneuraminate + Tn-antigen => CMP + H+ + sialyl-Tn antigen  (Golgi apparatus)
   Genes: ST6GALNAC1

8. MAR07438, EC 2.4.1.122
   Tn-antigen + UDP-galactose => H+ + T-antigen + UDP  (Golgi apparatus)
   Genes: C1GALT1 or C1GALT1C1

9. MAR07171, EC 2.4.99.4
   CMP-N-acetylneuraminate + T-antigen => CMP + H+ + sialyl-T antigen  (Golgi apparatus)
   Genes: ST3GAL1 or ST3GAL4 or ST3GAL2 Closed in the default model.

10. MAR07172, EC 2.4.99.3
   CMP-N-acetylneuraminate + sialyl-T antigen => CMP + disialyl-T antigen + H+  (Golgi apparatus)
   Genes: ST6GALNAC1 Closed in the default model.

11. MAR07440, EC 2.4.1.102
   T-antigen + UDP-N-acetylglucosamine => core 2 + H+ + UDP  (Golgi apparatus)
   Genes: GCNT3 or GCNT4 or GCNT1 Closed in the default model.

12. MAR08255, EC 2.4.1.-
   core 2 + UDP-N-acetylglucosamine => glcnac-alpha-1,4-core 2 + H+ + UDP  (Golgi apparatus)
   Genes: A4GNT Closed in the default model.

13. MAR08254, EC 2.4.1.-
   T-antigen + UDP-N-acetylglucosamine => glcnac-alpha-1,4-core 1 + H+ + UDP  (Golgi apparatus)
   Genes: A4GNT

14. MAR08256
   Tn-antigen + UDP-N-acetyl-D-galactosamine => core 5 + H+ + UDP  (Golgi apparatus) Closed in the default model.

15. MAR08257
   Tn-antigen + UDP-N-acetylglucosamine => core 6 + H+ + UDP  (Golgi apparatus)
   Genes: GCNT1 Closed in the default model.

16. MAR08258
   core 6 + UDP-galactose => F1alpha + H+ + UDP  (Golgi apparatus) Closed in the default model.

17. MAR08260
   Tn-antigen + UDP-N-acetyl-D-galactosamine => core 7 + H+ + UDP  (Golgi apparatus) Closed in the default model.

18. MAR08261
   Tn-antigen + UDP-galactose => core 8 + H+ + UDP  (Golgi apparatus) Closed in the default model.

19. Galnac Transferase, Golgi Apparatus (MAR01353), EC 2.4.1.41
   UDP-N-acetyl-D-galactosamine + Protein-Linked Serine Or Threonine Residue (O-Glycosylation Site) => H+ + Tn-antigen + UDP  (Golgi apparatus)
   Genes: GALNT7 or GALNT3 or GALNT12 or GALNT8 or GALNT15 or GALNT5 or GALNT6 or GALNT1 or GALNT2 or GALNT13 or GALNT14 or GALNT10 or GALNT11 or GALNT9 or GALNT4
   Evidence: PMID 10767557, 12417297, 12507512, 12634319, 15147861, 9765313 Closed in the default model.

Genes: ST3GAL1, ST3GAL4, ST3GAL2, ST6GALNAC1, B3GNT6, GCNT3, GCNT4, GCNT1, B4GALT5, GALNT16, GALNTL5, GALNT7, GALNT18, GALNT3, GALNT12, GALNT8, GALNT15, GALNT5, GALNT6, GALNT1, GALNT2, GALNT13, GALNT14, GALNT10, GALNTL6, GALNT11, GALNT9, GALNT17, GALNT4, POC1B-GALNT4, C1GALT1, C1GALT1C1, A4GNT